Valine, leucine, and isoleucine metabolism in Enterococcus faecalis SF339
Subsystem of AGORA2 Enterococcus faecalis SF339, a genome-scale metabolic model of Enterococcus faecalis SF339, version 2.01. It holds 14 reactions and 7 genes.

- 2-methylbutanoyl-CoA(4-) + dihydrolipoamide <=> S-(2-Methylbutanoyl)-dihydrolipoamide + CoA in the cytosol. (S)-2-methylbutanoyl-CoA:enzyme N6-(dihydrolipoyl)lysine S-(2-methylbutanoyl)transferase (EC 2.3.1.168), encoded by WOG_RS11715. MetaNetX MNXR80058.
- dihydrolipoamide + Isovaleryl-CoA <=> S-(2-Methylbutanoyl)-dihydrolipoamide + CoA in the cytosol. 3-methylbutanoyl-CoA:enzyme N6-(dihydrolipoyl)lysine (EC 2.3.1.168), encoded by WOG_RS11715. MetaNetX MNXR80105.
- 2-Methyl-1-hydroxybutyl-TPP + lipoamide <=> S-(2-Methylbutanoyl)-dihydrolipoamide + Thiamine diphosphate in the cytosol. LPAMMBT2 (EC 1.2.4.4), encoded by WOG_RS11720 and WOG_RS11725. MetaNetX MNXR80309.
- 3-methyl-2-oxobutanoate + H+ + Thiamine diphosphate => 2-Methyl-1-hydroxypropyl-TPP + CO2 in the cytosol. Branched-chain alpha-keto acid dehydrogenase, E1 component, beta subunit (EC 1.2.4.4), encoded by WOG_RS11725 and WOG_RS11720. MetaNetX MNXR75110.
- 2-Methyl-1-hydroxypropyl-TPP + lipoamide <=> S-(2-Methylpropanoyl)-dihydrolipoamide + Thiamine diphosphate in the cytosol. LPAMMPT (EC 1.2.4.4), encoded by WOG_RS11725 and WOG_RS11720. MetaNetX MNXR80306.
- dihydrolipoamide + isobutyryl-CoA(4-) <=> S-(2-Methylpropanoyl)-dihydrolipoamide + CoA in the cytosol. 2-methylpropanoyl-coa[c]:enzyme N6-(dihydrolipoyl)lysine (EC 2.3.1.168), encoded by WOG_RS11715. MetaNetX MNXR79575.
- 3-methyl-2-oxopentanoate + H+ + Thiamine diphosphate => 2-Methyl-1-hydroxybutyl-TPP + CO2 in the cytosol. 3 methyl 2 oxopentanoate decarboxylase (EC 1.2.4.4), encoded by WOG_RS11725 and WOG_RS11720. MetaNetX MNXR80308.
- 4-methyl-2-oxopentanoate + H+ + Thiamine diphosphate => 3-Methyl-1-hydroxybutyl-TPP + CO2 in the cytosol. 4-methyl-2-oxopentanoate decarboxylase (EC 1.2.4.4), encoded by WOG_RS11720 and WOG_RS11725. MetaNetX MNXR75112.
- 3-Methyl-1-hydroxybutyl-TPP + lipoamide <=> S-(3-Methylbutanoyl)-dihydrolipoamide + Thiamine diphosphate in the cytosol. LPAMMBT (EC 1.2.4.4), encoded by WOG_RS11720 and WOG_RS11725. MetaNetX MNXR80307.
- H+ + Pyruvate + Thiamine diphosphate => CO2 + Hydroxy ethyl Thiamin diphosphate in the cytosol. pyruvatethiamin diphosphate acetaldehydetransferase (EC 2.2.1.6), encoded by WOG_RS09985 or (WOG_RS10580 and WOG_RS10585). MetaNetX MNXR73600.
- S-Acetyldihydrolipoamide + Thiamine diphosphate => Hydroxy ethyl Thiamin diphosphate + lipoamide in the cytosol. Lipoamide synthase (EC 1.2.4.1), encoded by WOG_RS10580 and WOG_RS10585. MetaNetX MNXR79609.
- 2-Oxoglutarate + L-isoleucine <=> 3-methyl-2-oxopentanoate + L-glutamate in the cytosol. Isoleucine Transaminase (EC 2.6.1.42), encoded by 1169305.3.1690_18.peg. Rhea 24804; KEGG R02199; MetaNetX MNXR96228.
- 2-Oxoglutarate + L-leucine <=> 4-methyl-2-oxopentanoate + L-glutamate in the cytosol. Leucine Transaminase (EC 2.6.1.42, 2.6.1.6, 2.6.1.67), encoded by 1169305.3.1690_18.peg. Rhea 18324; KEGG R01090; MetaNetX MNXR96229.
- 2-Oxoglutarate + L-valine <=> 3-methyl-2-oxobutanoate + L-glutamate in the cytosol. Valine Transaminase (EC 2.6.1.42, 2.6.1.6), encoded by 1169305.3.1690_18.peg. KEGG R01214; MetaNetX MNXR96230.

Genes: WOG_RS11715, WOG_RS11725, WOG_RS11720, WOG_RS09985, WOG_RS10580, WOG_RS10585, 1169305.3.1690_18.peg